One subsystem of AGORA2 Shigella flexneri 2930 71, a genome-scale metabolic model of Shigella flexneri 2930 71, version 2.01: 11 reactions and 9 genes.

1. acyl-carrier protein synthase, EC 2.7.8.7
   apoprotein + CoA => acyl carrier protein + H+ + adenosine 3,5-bismonophosphate(4-)  (cytosol)
   Genes: SF293071_RS10595

2. 3-methyl-2-oxobutanoate hydroxymethyltransferase, EC 2.1.2.11
   3-methyl-2-oxobutanoate + H2O + 5,10-Methylenetetrahydrofolate => 2-Dehydropantoate + 5,6,7,8-Tetrahydrofolate  (cytosol)
   Genes: 766159.3.228.peg

3. 2-dehydropantoate 2-reductase, EC 1.1.1.169
   2-Dehydropantoate + H+ + NADPH => NADP+ + (R)-Pantoate  (cytosol)
   Genes: 766159.3.460.peg

4. pantothenate synthase, EC 6.3.2.1
   beta-alanine + ATP + (R)-Pantoate => AMP + H+ + (R)-Pantothenate + Diphosphate  (cytosol)
   Genes: 766159.3.227.peg

5. Pantothenate Kinase, EC 2.7.1.33
   ATP + (R)-Pantothenate => D-4-Phosphopantothenate + ADP + H+  (cytosol)
   Genes: 766159.3.4968_7.peg

6. Phosphopantothenate-Cysteine Ligase, EC 6.3.2.-, 6.3.2.5
   D-4-Phosphopantothenate + ATP + L-cysteine => N-((R)-4-Phosphopantothenoyl)-L-cysteine + AMP + H+ + Diphosphate  (cytosol)
   Genes: SF293071_RS02515

7. Phosphopantothenoylcysteine Decarboxylase, EC 4.1.1.36
   N-((R)-4-Phosphopantothenoyl)-L-cysteine + H+ => CO2 + Pantetheine 4-phosphate  (cytosol)
   Genes: 766159.3.4385.peg

8. Phosphopantetheine Adenylyltransferase (Ec 2.7.7.3)
   ATP + H+ + Pantetheine 4-phosphate => Dephospho-CoA + Diphosphate  (cytosol)
   Genes: 766159.3.4390_15.peg

9. Dephospho Coenzyme A Kinase, EC 2.7.1.24
   ATP + Dephospho-CoA => ADP + CoA + H+  (cytosol)
   Genes: 766159.3.194_12.peg

10. ATP:Pantothenate 4-Phosphotransferase, EC 2.7.1.33
   ATP + pantetheine <=> ADP + H+ + Pantetheine 4-phosphate  (cytosol)
   Genes: 766159.3.4968_7.peg

11. (R)-4-Phosphopantothenate:L-Cysteine Ligase Ec:6.3.2.5
   D-4-Phosphopantothenate + CTP + L-cysteine => N-((R)-4-Phosphopantothenoyl)-L-cysteine + CMP + H+ + Diphosphate  (cytosol)
   Genes: 766159.3.4385.peg

Subsystem: CoA synthesis